Citric Acid Cycle in Atlantibacter hermannii NBRC 105704
Subsystem of EMBL GEMs Atlantibacter hermannii NBRC 105704, a genome-scale metabolic model of Atlantibacter hermannii NBRC 105704. It holds 13 reactions and 26 genes.
The model file names no subsystems; reactions are grouped by the subsystem or pathway that their identifiers have in BiGG, VMH, KEGG or MetaCyc, so a group may be only a fragment of its pathway.

- Fumarate + Menaquinol 8 => Menaquinone 8 + Succinate in the cytosol. Fumarate reductase, encoded by frdD [WP_002434087_1] and frdC [WP_002434089_1] and I6G45_RS01430 [WP_002434090_1] and frdA [WP_002434093_1].
- ATP + CoA + Succinate <=> ADP + Phosphate + Succinyl-CoA in the cytosol. Succinyl-CoA synthetase (ADP-forming) (EC 6.2.1.5), encoded by sucD [WP_002435969_1] and sucC [WP_002435970_1].
- 2-Demethylmenaquinol 8 + Fumarate => 2-Demethylmenaquinone 8 + Succinate in the cytosol. Fumarate reductase (EC 1.3.99.1), encoded by frdD [WP_002434087_1] and frdC [WP_002434089_1] and I6G45_RS01430 [WP_002434090_1] and frdA [WP_002434093_1].
- Fumarate + H2O <=> L-Malate in the cytosol. Fumarase (EC 4.2.1.2), encoded by fumA [WP_002435600_1] or fumC [WP_002435601_1].
- L-Malate + NAD+ <=> H+ + NADH + Oxaloacetate in the cytosol. Malate dehydrogenase (EC 1.1.1.37), encoded by I6G45_RS09375 [WP_002435726_1] or mdh [WP_002437472_1] or cas3 [WP_002438045_1].
- Acetyl-CoA + H2O + Oxaloacetate => Citrate + CoA + H+ in the cytosol. Citrate synthase (EC 2.3.3.3), encoded by I6G45_RS05510 [WP_002435978_1].
- Citrate <=> Isocitrate in the cytosol. Aconitase (EC 4.2.1.3), encoded by acnB [WP_002436872_1] or acnA [WP_002437347_1].
- Cis-Aconitate + H2O <=> Isocitrate in the cytosol. Aconitase (half-reaction B, Isocitrate hydro-lyase) (EC 4.2.1.3), encoded by acnB [WP_002436872_1] or acnA [WP_002437347_1].
- Isocitrate + NADP+ <=> 2-Oxoglutarate + CO2 + NADPH in the cytosol. Isocitrate dehydrogenase (NADP) (EC 1.1.1.42), encoded by icd [WP_002433872_1].
- 2-Oxoglutarate + CoA + NAD+ => CO2 + NADH + Succinyl-CoA in the cytosol. 2-Oxogluterate dehydrogenase (EC 2.3.1.61), encoded by odhB [WP_002435971_1] and sucA [WP_002435972_1] and lpdA [WP_002436862_1].
- Citrate <=> Cis-Aconitate + H2O in the cytosol. Aconitase (half-reaction A, Citrate hydro-lyase) (EC 4.2.1.3), encoded by acnB [WP_002436872_1] or acnA [WP_002437347_1].
- Citrate => Acetate + Oxaloacetate in the cytosol. Citrate lyase (EC 4.1.3.6), encoded by (citF [WP_002436282_1] and I6G45_RS04590 [WP_002436283_1] and citD [WP_002436284_1]) or (citX [WP_002436280_1] and citF [WP_002436282_1] and I6G45_RS04590 [WP_002436283_1] and citD [WP_002436284_1]).
- FADH2 + Fumarate => FAD + Succinate in the cytosol. Succinate dehydrogenase (EC 1.3.5.1), encoded by I6G45_RS05530 [WP_002435973_1] and sdhA [WP_002435974_1] and sdhD [WP_002435975_1] and WP_085949478.1.

Genes: acnB, acnA, odhB, sucA, lpdA, citF, I6G45_RS04590, citD, citX, I6G45_RS05510, frdD, frdC, I6G45_RS01430, frdA, fumA, fumC, icd, I6G45_RS09375, mdh, cas3, I6G45_RS05530, sdhA, sdhD, WP_085949478.1, sucD, sucC